AGORA2 Escherichia coli EC1865: NAD metabolism
Organism: Escherichia coli EC1865
19 reactions and 26 genes.

1. L-aspartate oxidase, EC 1.4.3.16
   L-aspartate + H2O + O2 → Hydrogen peroxide + Ammonium + Oxaloacetate  (cytosol)
   Genes: WP_001094499.1 or BD95_RS19700

2. L-aspartate oxidase, EC 1.4.3.16
   L-aspartate + Fumarate → H+ + Iminoaspartate + Succinate  (cytosol)

3. quinolinate synthase, EC 4.1.99.-
   Dihydroxyacetone phosphate + Iminoaspartate → 2 H2O + phosphate + quinolinate(2-)  (cytosol)
   Genes: 1005550.3.1036.peg

4. Nicotinate-Nucleotide Diphosphorylase (Carboxylating), EC 2.4.2.19
   2 H+ + 5-Phospho-alpha-D-ribose 1-diphosphate + quinolinate(2-) → CO2 + Nicotinate D-ribonucleotide + Diphosphate  (cytosol)
   Genes: 1005550.3.365.peg

5. Nicotinate-Nucleotide Adenylyltransferase, EC 2.7.7.1, 2.7.7.18
   ATP + H+ + Nicotinate D-ribonucleotide → Deamino-NAD+ + Diphosphate  (cytosol)
   Genes: 1005550.3.933.peg

6. NAD synthase (nh3), EC 6.3.1.5, 6.3.5.1
   ATP + Deamino-NAD+ + Ammonium → AMP + H+ + NAD+ + Diphosphate  (cytosol)
   Genes: 1005550.3.2422.peg

7. NAD Synthase (Glutamine-Hydrolysing), EC 6.3.5.1
   ATP + Deamino-NAD+ + L-glutamine + H2O → AMP + L-glutamate + H+ + NAD+ + Diphosphate  (cytosol)
   Genes: WP_001496154.1

8. Nicotinate-nucleotide dimethylbenzimidazole phosphoribosyltransferase, EC 2.4.2.21
   5,6-Dimethylbenzimidazole + Nicotinate D-ribonucleotide → N1-(5-Phospho-alpha-D-ribosyl)-5,6-dimethylbenzimidazole + H+ + Nicotinate  (cytosol)
   Genes: WP_001193786.1 or BD95_RS15710

9. NAPRTase, EC 2.4.2.11
   H+ + Nicotinate + 5-Phospho-alpha-D-ribose 1-diphosphate → Nicotinate D-ribonucleotide + Diphosphate  (cytosol)
   Genes: BD95_RS07085 or WP_001297200.1

10. Nicotinate D-Ribonucleotide Phosphohydrolase, EC 3.1.3.-, 3.1.3.5
   H2O + Nicotinate D-ribonucleotide → Nicotinate D-ribonucleoside + phosphate  (cytosol)
   Genes: BD95_RS04570

11. nucleotide phosphatase, EC 2.4.2.1
   H+ + Nicotinate + alpha-D-Ribose 1-phosphate ⇌ Nicotinate D-ribonucleoside + phosphate  (cytosol)
   Genes: BD95_RS29890 or (WP_000084573.1 or WP_000224879.1)

12. L-aspartate oxidase, EC 1.4.3.16
   L-aspartate + O2 → Hydrogen peroxide + H+ + Iminoaspartate  (cytosol)
   Genes: 1005550.3.3505.peg

13. NAD Kinase, EC 2.7.1.23
   ATP + NAD+ → ADP + H+ + NADP+  (cytosol)
   Genes: BD95_RS19900

14. NAD kinase (dTTP), EC 2.7.1.23
   dTTP + NAD+ → dTDP + H+ + NADP+  (cytosol)
   Genes: BD95_RS19900

15. nicotinamide-nucleotide adenylyltransferase, EC 2.7.7.1, 2.7.7.18
   ATP + H+ + NMN → NAD+ + Diphosphate  (cytosol)
   Genes: BD95_RS29920 or BD95_RS05380

16. NMN phosphatase, EC 3.1.3.2
   ADP + H+ + NMN → ATP + N-Ribosylnicotinamide  (cytosol)
   Genes: BD95_RS29920 or BD95_RS02010

17. Purine-Nucleoside Phosphorylase, EC 2.4.2.-, 2.4.2.1
   phosphate + N-Ribosylnicotinamide ⇌ H+ + Nicotinamide + alpha-D-Ribose 1-phosphate  (cytosol)
   Genes: BD95_RS29890 or (WP_000224879.1 or WP_000084573.1)

18. nicotinamidase, EC 3.5.1.19
   H2O + Nicotinamide → Nicotinate + Ammonium  (cytosol)
   Genes: BD95_RS14055

19. NAD(P) transhydrogenase (B-specific), EC 1.6.1.1
   NAD+ + NADPH ⇌ NADH + NADP+  (cytosol)
   Genes: (BD95_RS27335 or WP_001120810.1) or BD95_RS13090 or (BD95_RS13085 or WP_000014036.1)